DvD_core_0616_SEED_model (TANG-Wentao/SRP_MetabolicModel), a genome-scale metabolic model of an organism or community that the file does not name: subsystems with one or two reactions
The model file names no subsystems; reactions are grouped by the subsystem or pathway that their identifiers have in BiGG, VMH, KEGG or MetaCyc, so a group may be only a fragment of its pathway.

(aminomethyl)phosphonate degradation
- PPi + H2O => H+ + 2 Phosphate in the cytosol_0. diphosphate phosphohydrolase (EC 3.6.1.1), encoded by DVUL_RS07725.

Nicotinate and nicotinamide metabolism
- ATP + NAD => NADP + ADP + H+ in the cytosol_0. ATP:NAD+ 2'-phosphotransferase (EC 2.7.1.23), encoded by DVUL_RS06600.

Nitrogen metabolism
- H2CO3 + H+ => CO2 + H2O in the cytosol_0. carbonate hydro lyase carbon dioxide forming (EC 4.2.1.1), encoded by DVUL_RS07110.
- 6 Cytochrome c2+ + Nitrite + 8 H+ => NH3 + 2 H2O + 6 Cytochrome c3+ in the cytosol_0. ammonia:ferricytochrome-c oxidoreductase (EC 1.7.2.2), encoded by DVUL_RS11975 or DVUL_RS11970.

Phenylalanine metabolism
- Acetaldehyde + CoA + 2 Oxidizedferredoxin => 2 Reducedferredoxin + Acetyl-CoA + H+ in the cytosol_0. acetaldehyde:NAD+ oxidoreductase (CoA-acetylating) (EC 1.2.1.10), encoded by DVUL_RS09650 or DVUL_RS00515.

Taurine and hypotaurine metabolism
- Phosphate + Acetyl-CoA => Acetylphosphate + CoA in the cytosol_0. acetyl CoA phosphate acetyltransferase (EC 2.3.1.8), encoded by DVUL_RS01785.
- Acetylphosphate + ADP => Acetate + ATP in the cytosol_0. ATP:acetate phosphotransferase (EC 2.7.2.1, 2.7.2.15), encoded by DVUL_RS01780.

Glutathione metabolism
- NADP + Isocitrate => CO2 + NADPH + 2-Oxoglutarate in the cytosol_0. Isocitrate:NADP+ oxidoreductase (decarboxylating) (EC 1.1.1.42), encoded by DVUL_RS12620.

Streptomycin biosynthesis
- ATP + D-Glucose => H+ + D-glucose-6-phosphate + ADP in the cytosol_0. ATP:D-glucose 6-phosphotransferase (EC 2.7.1.1, 2.7.1.2), encoded by DVUL_RS10065.

Carbon fixation pathways in prokaryotes
- FAD + Succinate + H+ => Fumarate + FADH2 in the cytosol_0. Succinate:(acceptor) oxidoreductase (EC 1.3.99.1), encoded by DVUL_RS00655.

Glyoxylate and dicarboxylate metabolism
- H+ + NADPH + Glyoxalate => NADP + Glycolate in the cytosol_0. Glycolate:NADP+ oxidoreductase (EC 1.1.1.26, 1.1.1.79), encoded by unknown gene and DVUL_RS11315.
- Glyoxalate + NADH + H+ => Glycolate + NAD in the cytosol_0. Glycolate:NAD+ oxidoreductase (EC 1.1.1.26, 1.1.1.29, 1.1.99.14), encoded by DVUL_RS08570 or DVUL_RS11315.

Glycerophospholipid metabolism
- H+ + FAD + Glycerol-3-phosphate => Glycerone-phosphate + FADH2 in the cytosol_0. sn-Glycerol-3-phosphate:(acceptor) 2-oxidoreductase (EC 1.1.5.3, 1.1.99.5), encoded by DVUL_RS06365 or DVUL_RS06360.

glycerol degradation V
- Phosphoenolpyruvate + Glycerone => Glycerone-phosphate + Pyruvate in the cytosol_0. Phosphoenolpyruvate:glycerone phosphotransferase (EC 2.7.1.121), encoded by DVUL_RS10315 or DVUL_RS10310 or DVUL_RS10320.

Carbon fixation in photosynthetic organisms
- Glyceraldehyde3-phosphate + D-fructose-6-phosphate => D-Xylulose5-phosphate + D-Erythrose4-phosphate in the cytosol_0. D Fructose 6 phosphate D glyceraldehyde 3 phosphate glycolaldehyde transferase (EC 2.2.1.1), encoded by DVUL_RS03715.
- Sedoheptulose 1,7-bisphosphate => D-Erythrose4-phosphate + Glycerone-phosphate in the cytosol_0. Sedoheptulose 1,7-bisphosphate D-glyceraldehyde-3-phosphate-lyase (EC 4.1.2.-, 4.1.2.13), encoded by DVUL_RS05655.

Butanoate metabolism
- Phosphate + Butyryl-CoA => Butanoylphosphate + CoA in the cytosol_0. butanoyl CoA phosphate butanoyltransferase (EC 2.3.1.19), encoded by DVUL_RS11960.

Fructose and mannose metabolism
- D-fructose-1-phosphate => Glycerone-phosphate + D-Glyceraldehyde in the cytosol_0. D-Fructose 1-phosphate D-glyceraldehyde-3-phosphate-lyase (EC 4.1.2.13), encoded by DVUL_RS05655.

Riboflavin metabolism
- D-Ribulose5-phosphate => 3-4-dihydroxy-2-butanone4-phosphate + Formate + H+ in the cytosol_0. D ribulose 5 phosphate formate lyase L 3 4 dihydroxybutan 2 one 4 phosphate forming (EC 4.1.99.12), encoded by unknown gene and DVUL_RS09555.

glycerol degradation I
- Glycerol [cytosol_0] => Glycerol [extracellular space]. glycerol transport in/out via diffusion reversible, encoded by DVUL_RS01295.

glycerol-3-phosphate to cytochrome bo oxidase electron transfer
- Glycerol-3-phosphate + Ubiquinone-8 => Ubiquinol-8 + Glycerone-phosphate in the cytosol_0. sn glycerol 3 phosphate ubiquinone 8 oxidoreductase (EC 1.1.5.3, 1.1.99.5), encoded by DVUL_RS06360 and DVUL_RS06365.

aerobic respiration I (cytochrome c)
- Succinate + Ubiquinone-8 => Fumarate + Ubiquinol-8 in the cytosol_0. fumarate reductase complex ie FRD involved in anaerobic respiration repressed in aerobic respiration (EC 1.3.5.1, 1.3.99.1), encoded by unknown genes and DVUL_RS00655.

ATP biosynthesis
- Phosphate [cytosol_0] + ADP [cytosol_0] + 4 H+ [extracellular space] => ATP [cytosol_0] + H2O [cytosol_0] + 3 H+ [cytosol_0]. F1 ATPase (EC 3.6.3.14, 7.1.2.2), encoded by DVUL_RS11270 or DVUL_RS11265 or DVUL_RS11260 or DVUL_RS11255 or DVUL_RS11250 or DVUL_RS11245 or DVUL_RS11240 or DVUL_RS10610 or DVUL_RS10605.